Membrane-associated phosphatidylinositol transfer protein 3 (gene PITPNM3, UniProt Q9BZ71, HMDBP07338, locus 17p13); also called NIR-1, PITPnm 3, Phosphatidylinositol transfer protein, membrane-associated 3, Pyk2 N-terminal domain-interacting receptor 1 (part 8 of 10)

Organism: Homo sapiens

Associated metabolites
PC(22:4(7Z,10Z,13Z,16Z)/18:1(12Z)-2OH(9,10)); PC(22:4(7Z,10Z,13Z,16Z)/18:1(12Z)-O(9S,10R)); PC(22:4(7Z,10Z,13Z,16Z)/18:1(9Z)-O(12,13)); PC(22:4(7Z,10Z,13Z,16Z)/18:2(10E,12Z)+=O(9)); PC(22:4(7Z,10Z,13Z,16Z)/18:2(9Z,11E)+=O(13)); PC(22:4(7Z,10Z,13Z,16Z)/18:3(10,12,15)-OH(9)); PC(22:4(7Z,10Z,13Z,16Z)/18:3(9,11,15)-OH(13)); PC(22:4(7Z,10Z,13Z,16Z)/20:3(5Z,11Z,14Z)-O(8,9)); PC(22:4(7Z,10Z,13Z,16Z)/20:3(5Z,8Z,11Z)-O(14R,15S)); PC(22:4(7Z,10Z,13Z,16Z)/20:3(5Z,8Z,14Z)-O(11S,12R)); PC(22:4(7Z,10Z,13Z,16Z)/20:3(6,8,11)-OH(5)); PC(22:4(7Z,10Z,13Z,16Z)/20:3(8Z,11Z,14Z)-2OH(5,6)); PC(22:4(7Z,10Z,13Z,16Z)/20:3(8Z,11Z,14Z)-O(5,6)); PC(22:4(7Z,10Z,13Z,16Z)/20:4(5E,8Z,12Z,14Z)-OH(11R)); PC(22:4(7Z,10Z,13Z,16Z)/20:4(5Z,7E,11Z,14Z)-OH(9)); PC(22:4(7Z,10Z,13Z,16Z)/20:4(5Z,8Z,10E,14Z)-OH(12S)); PC(22:4(7Z,10Z,13Z,16Z)/20:4(5Z,8Z,11Z,13E)+=O(15)); PC(22:4(7Z,10Z,13Z,16Z)/20:4(5Z,8Z,11Z,13E)-OH(15S)); PC(22:4(7Z,10Z,13Z,16Z)/20:4(5Z,8Z,11Z,14Z)-OH(16R)); PC(22:4(7Z,10Z,13Z,16Z)/20:4(5Z,8Z,11Z,14Z)-OH(17)); PC(22:4(7Z,10Z,13Z,16Z)/20:4(5Z,8Z,11Z,14Z)-OH(18R)); PC(22:4(7Z,10Z,13Z,16Z)/20:4(5Z,8Z,11Z,14Z)-OH(19S)); PC(22:4(7Z,10Z,13Z,16Z)/20:4(5Z,8Z,11Z,14Z)-OH(20)); PC(22:4(7Z,10Z,13Z,16Z)/20:4(6E,8Z,11Z,13E)-2OH(5S,15S)); PC(22:4(7Z,10Z,13Z,16Z)/20:4(6E,8Z,11Z,14Z)+=O(5)); PC(22:4(7Z,10Z,13Z,16Z)/20:4(6E,8Z,11Z,14Z)-OH(5S)); PC(22:4(7Z,10Z,13Z,16Z)/20:4(6Z,8E,10E,14Z)-2OH(5S,12R)); PC(22:4(7Z,10Z,13Z,16Z)/20:4(7E,9E,11Z,13E)-3OH(5S,6R,15S)); PC(22:4(7Z,10Z,13Z,16Z)/20:4(8Z,11Z,14Z,17Z)-2OH(5S,6R)); PC(22:4(7Z,10Z,13Z,16Z)/20:5(5Z,8Z,10E,14Z,17Z)-OH(12)); PC(22:4(7Z,10Z,13Z,16Z)/20:5(5Z,8Z,11Z,14Z,16E)-OH(18)); PC(22:4(7Z,10Z,13Z,16Z)/20:5(5Z,8Z,11Z,14Z,16E)-OH(18R)); PC(22:4(7Z,10Z,13Z,16Z)/20:5(6E,8Z,11Z,14Z,17Z)-OH(5)); PC(22:4(7Z,10Z,13Z,16Z)/20:5(7Z,9Z,11E,13E,17Z)-3OH(5,6,15)); PC(22:4(7Z,10Z,13Z,16Z)/22:5(4Z,7Z,10Z,13Z,19Z)-O(16,17)); PC(22:4(7Z,10Z,13Z,16Z)/22:6(4Z,7Z,10Z,12E,16Z,19Z)-OH(14)); PC(22:4(7Z,10Z,13Z,16Z)/22:6(4Z,7Z,10Z,13E,15E,19Z)-OH(17)); PC(22:4(7Z,10Z,13Z,16Z)/22:6(4Z,7Z,11E,13Z,15E,19Z)-2OH(10S,17)); PC(22:4(7Z,10Z,13Z,16Z)/22:6(4Z,8Z,10Z,13Z,16Z,19Z)-OH(7)); PC(22:4(7Z,10Z,13Z,16Z)/22:6(5Z,7Z,10Z,13Z,16Z,19Z)-OH(4)); PC(22:4(7Z,10Z,13Z,16Z)/22:6(5Z,8E,10Z,13Z,15E,19Z)-2OH(7S, 17S)); PC(22:4(7Z,10Z,13Z,16Z)/5-iso PGF2VI); PC(22:4(7Z,10Z,13Z,16Z)/6 keto-PGF1alpha); PC(22:4(7Z,10Z,13Z,16Z)/LTE4); PC(22:4(7Z,10Z,13Z,16Z)/PGD1); PC(22:4(7Z,10Z,13Z,16Z)/PGD2); PC(22:4(7Z,10Z,13Z,16Z)/PGE1); PC(22:4(7Z,10Z,13Z,16Z)/PGE2); PC(22:4(7Z,10Z,13Z,16Z)/PGF1alpha); PC(22:4(7Z,10Z,13Z,16Z)/PGF2alpha); PC(22:4(7Z,10Z,13Z,16Z)/PGJ2); PC(22:4(7Z,10Z,13Z,16Z)/TXB2); PC(22:5(4Z,7Z,10Z,13Z,16Z)/18:1(12Z)-2OH(9,10)); PC(22:5(4Z,7Z,10Z,13Z,16Z)/18:1(12Z)-O(9S,10R)); PC(22:5(4Z,7Z,10Z,13Z,16Z)/18:1(9Z)-O(12,13)); PC(22:5(4Z,7Z,10Z,13Z,16Z)/18:2(10E,12Z)+=O(9)); PC(22:5(4Z,7Z,10Z,13Z,16Z)/18:2(9Z,11E)+=O(13)); PC(22:5(4Z,7Z,10Z,13Z,16Z)/18:3(10,12,15)-OH(9)); PC(22:5(4Z,7Z,10Z,13Z,16Z)/18:3(9,11,15)-OH(13)); PC(22:5(4Z,7Z,10Z,13Z,16Z)/20:3(5Z,11Z,14Z)-O(8,9)); PC(22:5(4Z,7Z,10Z,13Z,16Z)/20:3(5Z,8Z,11Z)-O(14R,15S)); PC(22:5(4Z,7Z,10Z,13Z,16Z)/20:3(5Z,8Z,14Z)-O(11S,12R)); PC(22:5(4Z,7Z,10Z,13Z,16Z)/20:3(6,8,11)-OH(5)); PC(22:5(4Z,7Z,10Z,13Z,16Z)/20:3(8Z,11Z,14Z)-2OH(5,6)); PC(22:5(4Z,7Z,10Z,13Z,16Z)/20:3(8Z,11Z,14Z)-O(5,6)); PC(22:5(4Z,7Z,10Z,13Z,16Z)/20:4(5E,8Z,12Z,14Z)-OH(11R)); PC(22:5(4Z,7Z,10Z,13Z,16Z)/20:4(5Z,7E,11Z,14Z)-OH(9)); PC(22:5(4Z,7Z,10Z,13Z,16Z)/20:4(5Z,8Z,10E,14Z)-OH(12S)); PC(22:5(4Z,7Z,10Z,13Z,16Z)/20:4(5Z,8Z,11Z,13E)+=O(15)); PC(22:5(4Z,7Z,10Z,13Z,16Z)/20:4(5Z,8Z,11Z,13E)-OH(15S)); PC(22:5(4Z,7Z,10Z,13Z,16Z)/20:4(5Z,8Z,11Z,14Z)-OH(16R)); PC(22:5(4Z,7Z,10Z,13Z,16Z)/20:4(5Z,8Z,11Z,14Z)-OH(17)); PC(22:5(4Z,7Z,10Z,13Z,16Z)/20:4(5Z,8Z,11Z,14Z)-OH(18R)); PC(22:5(4Z,7Z,10Z,13Z,16Z)/20:4(5Z,8Z,11Z,14Z)-OH(19S)); PC(22:5(4Z,7Z,10Z,13Z,16Z)/20:4(5Z,8Z,11Z,14Z)-OH(20)); PC(22:5(4Z,7Z,10Z,13Z,16Z)/20:4(6E,8Z,11Z,13E)-2OH(5S,15S)); PC(22:5(4Z,7Z,10Z,13Z,16Z)/20:4(6E,8Z,11Z,14Z)+=O(5)); PC(22:5(4Z,7Z,10Z,13Z,16Z)/20:4(6E,8Z,11Z,14Z)-OH(5S)); PC(22:5(4Z,7Z,10Z,13Z,16Z)/20:4(6Z,8E,10E,14Z)-2OH(5S,12R)); PC(22:5(4Z,7Z,10Z,13Z,16Z)/20:4(7E,9E,11Z,13E)-3OH(5S,6R,15S)); PC(22:5(4Z,7Z,10Z,13Z,16Z)/20:4(8Z,11Z,14Z,17Z)-2OH(5S,6R)); PC(22:5(4Z,7Z,10Z,13Z,16Z)/20:5(5Z,8Z,10E,14Z,17Z)-OH(12)); PC(22:5(4Z,7Z,10Z,13Z,16Z)/20:5(5Z,8Z,11Z,14Z,16E)-OH(18)); PC(22:5(4Z,7Z,10Z,13Z,16Z)/20:5(5Z,8Z,11Z,14Z,16E)-OH(18R)); PC(22:5(4Z,7Z,10Z,13Z,16Z)/20:5(6E,8Z,11Z,14Z,17Z)-OH(5)); PC(22:5(4Z,7Z,10Z,13Z,16Z)/20:5(7Z,9Z,11E,13E,17Z)-3OH(5,6,15)); PC(22:5(4Z,7Z,10Z,13Z,16Z)/22:5(4Z,7Z,10Z,13Z,19Z)-O(16,17)); PC(22:5(4Z,7Z,10Z,13Z,16Z)/22:6(4Z,7Z,10Z,12E,16Z,19Z)-OH(14)); PC(22:5(4Z,7Z,10Z,13Z,16Z)/22:6(4Z,7Z,10Z,13E,15E,19Z)-OH(17)); PC(22:5(4Z,7Z,10Z,13Z,16Z)/22:6(4Z,7Z,11E,13Z,15E,19Z)-2OH(10S,17)); PC(22:5(4Z,7Z,10Z,13Z,16Z)/22:6(4Z,8Z,10Z,13Z,16Z,19Z)-OH(7)); PC(22:5(4Z,7Z,10Z,13Z,16Z)/22:6(5Z,7Z,10Z,13Z,16Z,19Z)-OH(4)); PC(22:5(4Z,7Z,10Z,13Z,16Z)/22:6(5Z,8E,10Z,13Z,15E,19Z)-2OH(7S, 17S)); PC(22:5(4Z,7Z,10Z,13Z,16Z)/5-iso PGF2VI); PC(22:5(4Z,7Z,10Z,13Z,16Z)/6 keto-PGF1alpha); PC(22:5(4Z,7Z,10Z,13Z,16Z)/LTE4); PC(22:5(4Z,7Z,10Z,13Z,16Z)/PGD1); PC(22:5(4Z,7Z,10Z,13Z,16Z)/PGD2); PC(22:5(4Z,7Z,10Z,13Z,16Z)/PGE1); PC(22:5(4Z,7Z,10Z,13Z,16Z)/PGE2); PC(22:5(4Z,7Z,10Z,13Z,16Z)/PGF1alpha); PC(22:5(4Z,7Z,10Z,13Z,16Z)/PGF2alpha); PC(22:5(4Z,7Z,10Z,13Z,16Z)/PGJ2); PC(22:5(4Z,7Z,10Z,13Z,16Z)/TXB2); PC(22:5(4Z,7Z,10Z,13Z,19Z)-O(16,17)/14:0); PC(22:5(4Z,7Z,10Z,13Z,19Z)-O(16,17)/14:1(9Z)); PC(22:5(4Z,7Z,10Z,13Z,19Z)-O(16,17)/15:0); PC(22:5(4Z,7Z,10Z,13Z,19Z)-O(16,17)/16:0); PC(22:5(4Z,7Z,10Z,13Z,19Z)-O(16,17)/16:1(9Z)); PC(22:5(4Z,7Z,10Z,13Z,19Z)-O(16,17)/17:0); PC(22:5(4Z,7Z,10Z,13Z,19Z)-O(16,17)/18:0); PC(22:5(4Z,7Z,10Z,13Z,19Z)-O(16,17)/18:1(11Z)); PC(22:5(4Z,7Z,10Z,13Z,19Z)-O(16,17)/18:1(9Z)); PC(22:5(4Z,7Z,10Z,13Z,19Z)-O(16,17)/18:2(9Z,12Z)); PC(22:5(4Z,7Z,10Z,13Z,19Z)-O(16,17)/18:3(6Z,9Z,12Z)); PC(22:5(4Z,7Z,10Z,13Z,19Z)-O(16,17)/18:3(9Z,12Z,15Z)); PC(22:5(4Z,7Z,10Z,13Z,19Z)-O(16,17)/18:4(6Z,9Z,12Z,15Z)); PC(22:5(4Z,7Z,10Z,13Z,19Z)-O(16,17)/20:0); PC(22:5(4Z,7Z,10Z,13Z,19Z)-O(16,17)/20:1(11Z)); PC(22:5(4Z,7Z,10Z,13Z,19Z)-O(16,17)/20:2(11Z,14Z)); PC(22:5(4Z,7Z,10Z,13Z,19Z)-O(16,17)/20:3(5Z,8Z,11Z)); PC(22:5(4Z,7Z,10Z,13Z,19Z)-O(16,17)/20:3(8Z,11Z,14Z)); PC(22:5(4Z,7Z,10Z,13Z,19Z)-O(16,17)/20:4(5Z,8Z,11Z,14Z)); PC(22:5(4Z,7Z,10Z,13Z,19Z)-O(16,17)/20:4(8Z,11Z,14Z,17Z)); PC(22:5(4Z,7Z,10Z,13Z,19Z)-O(16,17)/20:5(5Z,8Z,11Z,14Z,17Z)); PC(22:5(4Z,7Z,10Z,13Z,19Z)-O(16,17)/22:0); PC(22:5(4Z,7Z,10Z,13Z,19Z)-O(16,17)/22:1(13Z)); PC(22:5(4Z,7Z,10Z,13Z,19Z)-O(16,17)/22:2(13Z,16Z)); PC(22:5(4Z,7Z,10Z,13Z,19Z)-O(16,17)/22:3(10Z,13Z,16Z)); PC(22:5(4Z,7Z,10Z,13Z,19Z)-O(16,17)/22:4(7Z,10Z,13Z,16Z)); PC(22:5(4Z,7Z,10Z,13Z,19Z)-O(16,17)/22:5(4Z,7Z,10Z,13Z,16Z)); PC(22:5(4Z,7Z,10Z,13Z,19Z)-O(16,17)/22:5(7Z,10Z,13Z,16Z,19Z)); PC(22:5(4Z,7Z,10Z,13Z,19Z)-O(16,17)/22:6(4Z,7Z,10Z,13Z,16Z,19Z)); PC(22:5(4Z,7Z,10Z,13Z,19Z)-O(16,17)/24:0); PC(22:5(4Z,7Z,10Z,13Z,19Z)-O(16,17)/24:1(15Z)); PC(22:5(4Z,7Z,10Z,13Z,19Z)-O(16,17)/2:0); PC(22:5(4Z,7Z,10Z,13Z,19Z)-O(16,17)/DiMe(11,3)); PC(22:5(4Z,7Z,10Z,13Z,19Z)-O(16,17)/DiMe(11,5)); PC(22:5(4Z,7Z,10Z,13Z,19Z)-O(16,17)/DiMe(13,5)); PC(22:5(4Z,7Z,10Z,13Z,19Z)-O(16,17)/DiMe(9,3)); PC(22:5(4Z,7Z,10Z,13Z,19Z)-O(16,17)/DiMe(9,5)); PC(22:5(4Z,7Z,10Z,13Z,19Z)-O(16,17)/P-16:0); PC(22:5(4Z,7Z,10Z,13Z,19Z)-O(16,17)/P-18:0); PC(22:5(4Z,7Z,10Z,13Z,19Z)-O(16,17)/P-18:1(11Z)); PC(22:5(4Z,7Z,10Z,13Z,19Z)-O(16,17)/P-18:1(9Z)); PC(22:5(7Z,10Z,13Z,16Z,19Z)/18:1(12Z)-2OH(9,10)); PC(22:5(7Z,10Z,13Z,16Z,19Z)/18:1(12Z)-O(9S,10R)); PC(22:5(7Z,10Z,13Z,16Z,19Z)/18:1(9Z)-O(12,13)); PC(22:5(7Z,10Z,13Z,16Z,19Z)/18:2(10E,12Z)+=O(9)); PC(22:5(7Z,10Z,13Z,16Z,19Z)/18:2(9Z,11E)+=O(13)); PC(22:5(7Z,10Z,13Z,16Z,19Z)/18:3(10,12,15)-OH(9)); PC(22:5(7Z,10Z,13Z,16Z,19Z)/18:3(9,11,15)-OH(13)); PC(22:5(7Z,10Z,13Z,16Z,19Z)/20:3(5Z,11Z,14Z)-O(8,9)); PC(22:5(7Z,10Z,13Z,16Z,19Z)/20:3(5Z,8Z,11Z)-O(14R,15S)); PC(22:5(7Z,10Z,13Z,16Z,19Z)/20:3(5Z,8Z,14Z)-O(11S,12R)); PC(22:5(7Z,10Z,13Z,16Z,19Z)/20:3(6,8,11)-OH(5)); PC(22:5(7Z,10Z,13Z,16Z,19Z)/20:3(8Z,11Z,14Z)-2OH(5,6)); PC(22:5(7Z,10Z,13Z,16Z,19Z)/20:3(8Z,11Z,14Z)-O(5,6)); PC(22:5(7Z,10Z,13Z,16Z,19Z)/20:4(5E,8Z,12Z,14Z)-OH(11R)); PC(22:5(7Z,10Z,13Z,16Z,19Z)/20:4(5Z,7E,11Z,14Z)-OH(9)); PC(22:5(7Z,10Z,13Z,16Z,19Z)/20:4(5Z,8Z,10E,14Z)-OH(12S)); PC(22:5(7Z,10Z,13Z,16Z,19Z)/20:4(5Z,8Z,11Z,13E)+=O(15)); PC(22:5(7Z,10Z,13Z,16Z,19Z)/20:4(5Z,8Z,11Z,13E)-OH(15S)); PC(22:5(7Z,10Z,13Z,16Z,19Z)/20:4(5Z,8Z,11Z,14Z)-OH(16R)); PC(22:5(7Z,10Z,13Z,16Z,19Z)/20:4(5Z,8Z,11Z,14Z)-OH(17)); PC(22:5(7Z,10Z,13Z,16Z,19Z)/20:4(5Z,8Z,11Z,14Z)-OH(18R)); PC(22:5(7Z,10Z,13Z,16Z,19Z)/20:4(5Z,8Z,11Z,14Z)-OH(19S)); PC(22:5(7Z,10Z,13Z,16Z,19Z)/20:4(5Z,8Z,11Z,14Z)-OH(20)); PC(22:5(7Z,10Z,13Z,16Z,19Z)/20:4(6E,8Z,11Z,13E)-2OH(5S,15S)); PC(22:5(7Z,10Z,13Z,16Z,19Z)/20:4(6E,8Z,11Z,14Z)+=O(5)); PC(22:5(7Z,10Z,13Z,16Z,19Z)/20:4(6E,8Z,11Z,14Z)-OH(5S)); PC(22:5(7Z,10Z,13Z,16Z,19Z)/20:4(6Z,8E,10E,14Z)-2OH(5S,12R)); PC(22:5(7Z,10Z,13Z,16Z,19Z)/20:4(7E,9E,11Z,13E)-3OH(5S,6R,15S)); PC(22:5(7Z,10Z,13Z,16Z,19Z)/20:4(8Z,11Z,14Z,17Z)-2OH(5S,6R)); PC(22:5(7Z,10Z,13Z,16Z,19Z)/20:5(5Z,8Z,10E,14Z,17Z)-OH(12)); PC(22:5(7Z,10Z,13Z,16Z,19Z)/20:5(5Z,8Z,11Z,14Z,16E)-OH(18)); PC(22:5(7Z,10Z,13Z,16Z,19Z)/20:5(5Z,8Z,11Z,14Z,16E)-OH(18R)); PC(22:5(7Z,10Z,13Z,16Z,19Z)/20:5(6E,8Z,11Z,14Z,17Z)-OH(5)); PC(22:5(7Z,10Z,13Z,16Z,19Z)/20:5(7Z,9Z,11E,13E,17Z)-3OH(5,6,15)); PC(22:5(7Z,10Z,13Z,16Z,19Z)/22:5(4Z,7Z,10Z,13Z,19Z)-O(16,17)); PC(22:5(7Z,10Z,13Z,16Z,19Z)/22:6(4Z,7Z,10Z,12E,16Z,19Z)-OH(14)); PC(22:5(7Z,10Z,13Z,16Z,19Z)/22:6(4Z,7Z,10Z,13E,15E,19Z)-OH(17)); PC(22:5(7Z,10Z,13Z,16Z,19Z)/22:6(4Z,7Z,11E,13Z,15E,19Z)-2OH(10S,17)); PC(22:5(7Z,10Z,13Z,16Z,19Z)/22:6(4Z,8Z,10Z,13Z,16Z,19Z)-OH(7)); PC(22:5(7Z,10Z,13Z,16Z,19Z)/22:6(5Z,7Z,10Z,13Z,16Z,19Z)-OH(4)); PC(22:5(7Z,10Z,13Z,16Z,19Z)/22:6(5Z,8E,10Z,13Z,15E,19Z)-2OH(7S, 17S)); PC(22:5(7Z,10Z,13Z,16Z,19Z)/5-iso PGF2VI); PC(22:5(7Z,10Z,13Z,16Z,19Z)/6 keto-PGF1alpha); PC(22:5(7Z,10Z,13Z,16Z,19Z)/LTE4); PC(22:5(7Z,10Z,13Z,16Z,19Z)/PGD1); PC(22:5(7Z,10Z,13Z,16Z,19Z)/PGD2); PC(22:5(7Z,10Z,13Z,16Z,19Z)/PGE1); PC(22:5(7Z,10Z,13Z,16Z,19Z)/PGE2); PC(22:5(7Z,10Z,13Z,16Z,19Z)/PGF1alpha); PC(22:5(7Z,10Z,13Z,16Z,19Z)/PGF2alpha); PC(22:5(7Z,10Z,13Z,16Z,19Z)/PGJ2); PC(22:5(7Z,10Z,13Z,16Z,19Z)/TXB2); PC(22:6(4Z,7Z,10Z,12E,16Z,19Z)-OH(14)/14:0); PC(22:6(4Z,7Z,10Z,12E,16Z,19Z)-OH(14)/14:1(9Z)); PC(22:6(4Z,7Z,10Z,12E,16Z,19Z)-OH(14)/15:0); PC(22:6(4Z,7Z,10Z,12E,16Z,19Z)-OH(14)/16:0); PC(22:6(4Z,7Z,10Z,12E,16Z,19Z)-OH(14)/16:1(9Z)); PC(22:6(4Z,7Z,10Z,12E,16Z,19Z)-OH(14)/17:0); PC(22:6(4Z,7Z,10Z,12E,16Z,19Z)-OH(14)/18:0); PC(22:6(4Z,7Z,10Z,12E,16Z,19Z)-OH(14)/18:1(11Z)); PC(22:6(4Z,7Z,10Z,12E,16Z,19Z)-OH(14)/18:1(9Z)); PC(22:6(4Z,7Z,10Z,12E,16Z,19Z)-OH(14)/18:2(9Z,12Z)); PC(22:6(4Z,7Z,10Z,12E,16Z,19Z)-OH(14)/18:3(6Z,9Z,12Z)); PC(22:6(4Z,7Z,10Z,12E,16Z,19Z)-OH(14)/18:3(9Z,12Z,15Z)); PC(22:6(4Z,7Z,10Z,12E,16Z,19Z)-OH(14)/18:4(6Z,9Z,12Z,15Z)); PC(22:6(4Z,7Z,10Z,12E,16Z,19Z)-OH(14)/20:0); PC(22:6(4Z,7Z,10Z,12E,16Z,19Z)-OH(14)/20:1(11Z)); PC(22:6(4Z,7Z,10Z,12E,16Z,19Z)-OH(14)/20:2(11Z,14Z)); PC(22:6(4Z,7Z,10Z,12E,16Z,19Z)-OH(14)/20:3(5Z,8Z,11Z)); PC(22:6(4Z,7Z,10Z,12E,16Z,19Z)-OH(14)/20:3(8Z,11Z,14Z)); PC(22:6(4Z,7Z,10Z,12E,16Z,19Z)-OH(14)/20:4(5Z,8Z,11Z,14Z)); PC(22:6(4Z,7Z,10Z,12E,16Z,19Z)-OH(14)/20:4(8Z,11Z,14Z,17Z)); PC(22:6(4Z,7Z,10Z,12E,16Z,19Z)-OH(14)/20:5(5Z,8Z,11Z,14Z,17Z)); PC(22:6(4Z,7Z,10Z,12E,16Z,19Z)-OH(14)/22:0); PC(22:6(4Z,7Z,10Z,12E,16Z,19Z)-OH(14)/22:1(13Z)); PC(22:6(4Z,7Z,10Z,12E,16Z,19Z)-OH(14)/22:2(13Z,16Z)); PC(22:6(4Z,7Z,10Z,12E,16Z,19Z)-OH(14)/22:3(10Z,13Z,16Z)); PC(22:6(4Z,7Z,10Z,12E,16Z,19Z)-OH(14)/22:4(7Z,10Z,13Z,16Z)); PC(22:6(4Z,7Z,10Z,12E,16Z,19Z)-OH(14)/22:5(4Z,7Z,10Z,13Z,16Z)); PC(22:6(4Z,7Z,10Z,12E,16Z,19Z)-OH(14)/22:5(7Z,10Z,13Z,16Z,19Z)); PC(22:6(4Z,7Z,10Z,12E,16Z,19Z)-OH(14)/22:6(4Z,7Z,10Z,13Z,16Z,19Z)); PC(22:6(4Z,7Z,10Z,12E,16Z,19Z)-OH(14)/24:0); PC(22:6(4Z,7Z,10Z,12E,16Z,19Z)-OH(14)/24:1(15Z)); PC(22:6(4Z,7Z,10Z,12E,16Z,19Z)-OH(14)/2:0); PC(22:6(4Z,7Z,10Z,12E,16Z,19Z)-OH(14)/DiMe(11,3)); PC(22:6(4Z,7Z,10Z,12E,16Z,19Z)-OH(14)/DiMe(13,5)); PC(22:6(4Z,7Z,10Z,12E,16Z,19Z)-OH(14)/DiMe(9,3)); PC(22:6(4Z,7Z,10Z,12E,16Z,19Z)-OH(14)/DiMe(9,5)); PC(22:6(4Z,7Z,10Z,12E,16Z,19Z)-OH(14)/P-16:0); PC(22:6(4Z,7Z,10Z,12E,16Z,19Z)-OH(14)/P-18:0); PC(22:6(4Z,7Z,10Z,12E,16Z,19Z)-OH(14)/P-18:1(11Z)); PC(22:6(4Z,7Z,10Z,12E,16Z,19Z)-OH(14)/P-18:1(9Z)); PC(22:6(4Z,7Z,10Z,13E,15E,19Z)-OH(17)/14:0); PC(22:6(4Z,7Z,10Z,13E,15E,19Z)-OH(17)/14:1(9Z)); PC(22:6(4Z,7Z,10Z,13E,15E,19Z)-OH(17)/15:0); PC(22:6(4Z,7Z,10Z,13E,15E,19Z)-OH(17)/16:0); PC(22:6(4Z,7Z,10Z,13E,15E,19Z)-OH(17)/16:1(9Z)); PC(22:6(4Z,7Z,10Z,13E,15E,19Z)-OH(17)/17:0); PC(22:6(4Z,7Z,10Z,13E,15E,19Z)-OH(17)/18:0); PC(22:6(4Z,7Z,10Z,13E,15E,19Z)-OH(17)/18:1(11Z)); PC(22:6(4Z,7Z,10Z,13E,15E,19Z)-OH(17)/18:1(9Z)); PC(22:6(4Z,7Z,10Z,13E,15E,19Z)-OH(17)/18:2(9Z,12Z)); PC(22:6(4Z,7Z,10Z,13E,15E,19Z)-OH(17)/18:3(6Z,9Z,12Z)); PC(22:6(4Z,7Z,10Z,13E,15E,19Z)-OH(17)/18:3(9Z,12Z,15Z)); PC(22:6(4Z,7Z,10Z,13E,15E,19Z)-OH(17)/18:4(6Z,9Z,12Z,15Z)); PC(22:6(4Z,7Z,10Z,13E,15E,19Z)-OH(17)/20:0); PC(22:6(4Z,7Z,10Z,13E,15E,19Z)-OH(17)/20:1(11Z)); PC(22:6(4Z,7Z,10Z,13E,15E,19Z)-OH(17)/20:2(11Z,14Z)); PC(22:6(4Z,7Z,10Z,13E,15E,19Z)-OH(17)/20:3(5Z,8Z,11Z)); PC(22:6(4Z,7Z,10Z,13E,15E,19Z)-OH(17)/20:3(8Z,11Z,14Z)); PC(22:6(4Z,7Z,10Z,13E,15E,19Z)-OH(17)/20:4(5Z,8Z,11Z,14Z)); PC(22:6(4Z,7Z,10Z,13E,15E,19Z)-OH(17)/20:4(8Z,11Z,14Z,17Z)); PC(22:6(4Z,7Z,10Z,13E,15E,19Z)-OH(17)/20:5(5Z,8Z,11Z,14Z,17Z)); PC(22:6(4Z,7Z,10Z,13E,15E,19Z)-OH(17)/22:0); PC(22:6(4Z,7Z,10Z,13E,15E,19Z)-OH(17)/22:1(13Z)); PC(22:6(4Z,7Z,10Z,13E,15E,19Z)-OH(17)/22:2(13Z,16Z)); PC(22:6(4Z,7Z,10Z,13E,15E,19Z)-OH(17)/22:3(10Z,13Z,16Z)); PC(22:6(4Z,7Z,10Z,13E,15E,19Z)-OH(17)/22:4(7Z,10Z,13Z,16Z)); PC(22:6(4Z,7Z,10Z,13E,15E,19Z)-OH(17)/22:5(4Z,7Z,10Z,13Z,16Z)); PC(22:6(4Z,7Z,10Z,13E,15E,19Z)-OH(17)/22:5(7Z,10Z,13Z,16Z,19Z)); PC(22:6(4Z,7Z,10Z,13E,15E,19Z)-OH(17)/22:6(4Z,7Z,10Z,13Z,16Z,19Z)); PC(22:6(4Z,7Z,10Z,13E,15E,19Z)-OH(17)/24:0); PC(22:6(4Z,7Z,10Z,13E,15E,19Z)-OH(17)/24:1(15Z)); PC(22:6(4Z,7Z,10Z,13E,15E,19Z)-OH(17)/2:0); PC(22:6(4Z,7Z,10Z,13E,15E,19Z)-OH(17)/DiMe(11,3)); PC(22:6(4Z,7Z,10Z,13E,15E,19Z)-OH(17)/DiMe(11,5)); PC(22:6(4Z,7Z,10Z,13E,15E,19Z)-OH(17)/DiMe(13,5)); PC(22:6(4Z,7Z,10Z,13E,15E,19Z)-OH(17)/DiMe(9,3)); PC(22:6(4Z,7Z,10Z,13E,15E,19Z)-OH(17)/DiMe(9,5)); PC(22:6(4Z,7Z,10Z,13E,15E,19Z)-OH(17)/P-16:0); PC(22:6(4Z,7Z,10Z,13E,15E,19Z)-OH(17)/P-18:0); PC(22:6(4Z,7Z,10Z,13E,15E,19Z)-OH(17)/P-18:1(11Z)); PC(22:6(4Z,7Z,10Z,13E,15E,19Z)-OH(17)/P-18:1(9Z)); PC(22:6(4Z,7Z,10Z,13Z,16Z,19Z)/18:1(12Z)-2OH(9,10)); PC(22:6(4Z,7Z,10Z,13Z,16Z,19Z)/18:1(12Z)-O(9S,10R)); PC(22:6(4Z,7Z,10Z,13Z,16Z,19Z)/18:1(9Z)-O(12,13)); PC(22:6(4Z,7Z,10Z,13Z,16Z,19Z)/18:2(10E,12Z)+=O(9)); PC(22:6(4Z,7Z,10Z,13Z,16Z,19Z)/18:2(9Z,11E)+=O(13)); PC(22:6(4Z,7Z,10Z,13Z,16Z,19Z)/18:3(10,12,15)-OH(9)); PC(22:6(4Z,7Z,10Z,13Z,16Z,19Z)/18:3(9,11,15)-OH(13)); PC(22:6(4Z,7Z,10Z,13Z,16Z,19Z)/20:3(5Z,11Z,14Z)-O(8,9)); PC(22:6(4Z,7Z,10Z,13Z,16Z,19Z)/20:3(5Z,8Z,11Z)-O(14R,15S)); PC(22:6(4Z,7Z,10Z,13Z,16Z,19Z)/20:3(5Z,8Z,14Z)-O(11S,12R)); PC(22:6(4Z,7Z,10Z,13Z,16Z,19Z)/20:3(6,8,11)-OH(5)); PC(22:6(4Z,7Z,10Z,13Z,16Z,19Z)/20:3(8Z,11Z,14Z)-2OH(5,6)); PC(22:6(4Z,7Z,10Z,13Z,16Z,19Z)/20:3(8Z,11Z,14Z)-O(5,6)); PC(22:6(4Z,7Z,10Z,13Z,16Z,19Z)/20:4(5E,8Z,12Z,14Z)-OH(11R)); PC(22:6(4Z,7Z,10Z,13Z,16Z,19Z)/20:4(5Z,7E,11Z,14Z)-OH(9)); PC(22:6(4Z,7Z,10Z,13Z,16Z,19Z)/20:4(5Z,8Z,10E,14Z)-OH(12S)); PC(22:6(4Z,7Z,10Z,13Z,16Z,19Z)/20:4(5Z,8Z,11Z,13E)+=O(15)); PC(22:6(4Z,7Z,10Z,13Z,16Z,19Z)/20:4(5Z,8Z,11Z,13E)-OH(15S)); PC(22:6(4Z,7Z,10Z,13Z,16Z,19Z)/20:4(5Z,8Z,11Z,14Z)-OH(16R)); PC(22:6(4Z,7Z,10Z,13Z,16Z,19Z)/20:4(5Z,8Z,11Z,14Z)-OH(17)); PC(22:6(4Z,7Z,10Z,13Z,16Z,19Z)/20:4(5Z,8Z,11Z,14Z)-OH(18R)); PC(22:6(4Z,7Z,10Z,13Z,16Z,19Z)/20:4(5Z,8Z,11Z,14Z)-OH(19S)); PC(22:6(4Z,7Z,10Z,13Z,16Z,19Z)/20:4(5Z,8Z,11Z,14Z)-OH(20)); PC(22:6(4Z,7Z,10Z,13Z,16Z,19Z)/20:4(6E,8Z,11Z,13E)-2OH(5S,15S)); PC(22:6(4Z,7Z,10Z,13Z,16Z,19Z)/20:4(6E,8Z,11Z,14Z)+=O(5)); PC(22:6(4Z,7Z,10Z,13Z,16Z,19Z)/20:4(6E,8Z,11Z,14Z)-OH(5S)); PC(22:6(4Z,7Z,10Z,13Z,16Z,19Z)/20:4(6Z,8E,10E,14Z)-2OH(5S,12R)); PC(22:6(4Z,7Z,10Z,13Z,16Z,19Z)/20:4(7E,9E,11Z,13E)-3OH(5S,6R,15S)); PC(22:6(4Z,7Z,10Z,13Z,16Z,19Z)/20:4(8Z,11Z,14Z,17Z)-2OH(5S,6R)); PC(22:6(4Z,7Z,10Z,13Z,16Z,19Z)/20:5(5Z,8Z,10E,14Z,17Z)-OH(12)); PC(22:6(4Z,7Z,10Z,13Z,16Z,19Z)/20:5(5Z,8Z,11Z,14Z,16E)-OH(18)); PC(22:6(4Z,7Z,10Z,13Z,16Z,19Z)/20:5(5Z,8Z,11Z,14Z,16E)-OH(18R)); PC(22:6(4Z,7Z,10Z,13Z,16Z,19Z)/20:5(6E,8Z,11Z,14Z,17Z)-OH(5)); PC(22:6(4Z,7Z,10Z,13Z,16Z,19Z)/20:5(7Z,9Z,11E,13E,17Z)-3OH(5,6,15)); PC(22:6(4Z,7Z,10Z,13Z,16Z,19Z)/22:5(4Z,7Z,10Z,13Z,19Z)-O(16,17)); PC(22:6(4Z,7Z,10Z,13Z,16Z,19Z)/22:6(4Z,7Z,10Z,12E,16Z,19Z)-OH(14)); PC(22:6(4Z,7Z,10Z,13Z,16Z,19Z)/22:6(4Z,7Z,10Z,13E,15E,19Z)-OH(17)); PC(22:6(4Z,7Z,10Z,13Z,16Z,19Z)/22:6(4Z,7Z,11E,13Z,15E,19Z)-2OH(10S,17)); PC(22:6(4Z,7Z,10Z,13Z,16Z,19Z)/22:6(4Z,8Z,10Z,13Z,16Z,19Z)-OH(7)); PC(22:6(4Z,7Z,10Z,13Z,16Z,19Z)/22:6(5Z,7Z,10Z,13Z,16Z,19Z)-OH(4)); PC(22:6(4Z,7Z,10Z,13Z,16Z,19Z)/22:6(5Z,8E,10Z,13Z,15E,19Z)-2OH(7S, 17S)); PC(22:6(4Z,7Z,10Z,13Z,16Z,19Z)/5-iso PGF2VI); PC(22:6(4Z,7Z,10Z,13Z,16Z,19Z)/6 keto-PGF1alpha); PC(22:6(4Z,7Z,10Z,13Z,16Z,19Z)/LTE4); PC(22:6(4Z,7Z,10Z,13Z,16Z,19Z)/PGD1); PC(22:6(4Z,7Z,10Z,13Z,16Z,19Z)/PGD2); PC(22:6(4Z,7Z,10Z,13Z,16Z,19Z)/PGE1); PC(22:6(4Z,7Z,10Z,13Z,16Z,19Z)/PGE2); PC(22:6(4Z,7Z,10Z,13Z,16Z,19Z)/PGF1alpha); PC(22:6(4Z,7Z,10Z,13Z,16Z,19Z)/PGF2alpha); PC(22:6(4Z,7Z,10Z,13Z,16Z,19Z)/PGJ2); PC(22:6(4Z,7Z,10Z,13Z,16Z,19Z)/TXB2); PC(22:6(4Z,7Z,11E,13Z,15E,19Z)-2OH(10S,17)/14:0); PC(22:6(4Z,7Z,11E,13Z,15E,19Z)-2OH(10S,17)/14:1(9Z)); PC(22:6(4Z,7Z,11E,13Z,15E,19Z)-2OH(10S,17)/15:0); PC(22:6(4Z,7Z,11E,13Z,15E,19Z)-2OH(10S,17)/16:0); PC(22:6(4Z,7Z,11E,13Z,15E,19Z)-2OH(10S,17)/16:1(9Z)); PC(22:6(4Z,7Z,11E,13Z,15E,19Z)-2OH(10S,17)/17:0); PC(22:6(4Z,7Z,11E,13Z,15E,19Z)-2OH(10S,17)/18:0); PC(22:6(4Z,7Z,11E,13Z,15E,19Z)-2OH(10S,17)/18:1(11Z)); PC(22:6(4Z,7Z,11E,13Z,15E,19Z)-2OH(10S,17)/18:1(9Z)); PC(22:6(4Z,7Z,11E,13Z,15E,19Z)-2OH(10S,17)/18:2(9Z,12Z)); PC(22:6(4Z,7Z,11E,13Z,15E,19Z)-2OH(10S,17)/18:3(6Z,9Z,12Z)); PC(22:6(4Z,7Z,11E,13Z,15E,19Z)-2OH(10S,17)/18:3(9Z,12Z,15Z)); PC(22:6(4Z,7Z,11E,13Z,15E,19Z)-2OH(10S,17)/18:4(6Z,9Z,12Z,15Z)); PC(22:6(4Z,7Z,11E,13Z,15E,19Z)-2OH(10S,17)/20:0); PC(22:6(4Z,7Z,11E,13Z,15E,19Z)-2OH(10S,17)/20:1(11Z)); PC(22:6(4Z,7Z,11E,13Z,15E,19Z)-2OH(10S,17)/20:2(11Z,14Z)); PC(22:6(4Z,7Z,11E,13Z,15E,19Z)-2OH(10S,17)/20:3(5Z,8Z,11Z)); PC(22:6(4Z,7Z,11E,13Z,15E,19Z)-2OH(10S,17)/20:3(8Z,11Z,14Z)); PC(22:6(4Z,7Z,11E,13Z,15E,19Z)-2OH(10S,17)/20:4(5Z,8Z,11Z,14Z)); PC(22:6(4Z,7Z,11E,13Z,15E,19Z)-2OH(10S,17)/20:4(8Z,11Z,14Z,17Z)); PC(22:6(4Z,7Z,11E,13Z,15E,19Z)-2OH(10S,17)/20:5(5Z,8Z,11Z,14Z,17Z)); PC(22:6(4Z,7Z,11E,13Z,15E,19Z)-2OH(10S,17)/22:0); PC(22:6(4Z,7Z,11E,13Z,15E,19Z)-2OH(10S,17)/22:1(13Z)); PC(22:6(4Z,7Z,11E,13Z,15E,19Z)-2OH(10S,17)/22:2(13Z,16Z)); PC(22:6(4Z,7Z,11E,13Z,15E,19Z)-2OH(10S,17)/22:3(10Z,13Z,16Z)); PC(22:6(4Z,7Z,11E,13Z,15E,19Z)-2OH(10S,17)/22:4(7Z,10Z,13Z,16Z)); PC(22:6(4Z,7Z,11E,13Z,15E,19Z)-2OH(10S,17)/22:5(4Z,7Z,10Z,13Z,16Z)); PC(22:6(4Z,7Z,11E,13Z,15E,19Z)-2OH(10S,17)/22:5(7Z,10Z,13Z,16Z,19Z)); PC(22:6(4Z,7Z,11E,13Z,15E,19Z)-2OH(10S,17)/22:6(4Z,7Z,10Z,13Z,16Z,19Z)); PC(22:6(4Z,7Z,11E,13Z,15E,19Z)-2OH(10S,17)/24:0); PC(22:6(4Z,7Z,11E,13Z,15E,19Z)-2OH(10S,17)/24:1(15Z)); PC(22:6(4Z,7Z,11E,13Z,15E,19Z)-2OH(10S,17)/2:0); PC(22:6(4Z,7Z,11E,13Z,15E,19Z)-2OH(10S,17)/DiMe(11,3)); PC(22:6(4Z,7Z,11E,13Z,15E,19Z)-2OH(10S,17)/DiMe(11,5)); PC(22:6(4Z,7Z,11E,13Z,15E,19Z)-2OH(10S,17)/DiMe(13,5)); PC(22:6(4Z,7Z,11E,13Z,15E,19Z)-2OH(10S,17)/DiMe(9,3)); PC(22:6(4Z,7Z,11E,13Z,15E,19Z)-2OH(10S,17)/DiMe(9,5)); PC(22:6(4Z,7Z,11E,13Z,15E,19Z)-2OH(10S,17)/P-16:0); PC(22:6(4Z,7Z,11E,13Z,15E,19Z)-2OH(10S,17)/P-18:0); PC(22:6(4Z,7Z,11E,13Z,15E,19Z)-2OH(10S,17)/P-18:1(11Z)); PC(22:6(4Z,7Z,11E,13Z,15E,19Z)-2OH(10S,17)/P-18:1(9Z)); PC(22:6(4Z,8Z,10Z,13Z,16Z,19Z)-OH(7)/14:0); PC(22:6(4Z,8Z,10Z,13Z,16Z,19Z)-OH(7)/14:1(9Z)); PC(22:6(4Z,8Z,10Z,13Z,16Z,19Z)-OH(7)/15:0); PC(22:6(4Z,8Z,10Z,13Z,16Z,19Z)-OH(7)/16:0); PC(22:6(4Z,8Z,10Z,13Z,16Z,19Z)-OH(7)/16:1(9Z)); PC(22:6(4Z,8Z,10Z,13Z,16Z,19Z)-OH(7)/17:0); PC(22:6(4Z,8Z,10Z,13Z,16Z,19Z)-OH(7)/18:0); PC(22:6(4Z,8Z,10Z,13Z,16Z,19Z)-OH(7)/18:1(11Z)); PC(22:6(4Z,8Z,10Z,13Z,16Z,19Z)-OH(7)/18:1(9Z)); PC(22:6(4Z,8Z,10Z,13Z,16Z,19Z)-OH(7)/18:2(9Z,12Z)); PC(22:6(4Z,8Z,10Z,13Z,16Z,19Z)-OH(7)/18:3(6Z,9Z,12Z)); PC(22:6(4Z,8Z,10Z,13Z,16Z,19Z)-OH(7)/18:3(9Z,12Z,15Z)); PC(22:6(4Z,8Z,10Z,13Z,16Z,19Z)-OH(7)/18:4(6Z,9Z,12Z,15Z)); PC(22:6(4Z,8Z,10Z,13Z,16Z,19Z)-OH(7)/20:0); PC(22:6(4Z,8Z,10Z,13Z,16Z,19Z)-OH(7)/20:1(11Z)); PC(22:6(4Z,8Z,10Z,13Z,16Z,19Z)-OH(7)/20:2(11Z,14Z)); PC(22:6(4Z,8Z,10Z,13Z,16Z,19Z)-OH(7)/20:3(5Z,8Z,11Z)); PC(22:6(4Z,8Z,10Z,13Z,16Z,19Z)-OH(7)/20:3(8Z,11Z,14Z)); PC(22:6(4Z,8Z,10Z,13Z,16Z,19Z)-OH(7)/20:4(5Z,8Z,11Z,14Z)); PC(22:6(4Z,8Z,10Z,13Z,16Z,19Z)-OH(7)/20:4(8Z,11Z,14Z,17Z)); PC(22:6(4Z,8Z,10Z,13Z,16Z,19Z)-OH(7)/20:5(5Z,8Z,11Z,14Z,17Z)); PC(22:6(4Z,8Z,10Z,13Z,16Z,19Z)-OH(7)/22:0); PC(22:6(4Z,8Z,10Z,13Z,16Z,19Z)-OH(7)/22:1(13Z)); PC(22:6(4Z,8Z,10Z,13Z,16Z,19Z)-OH(7)/22:2(13Z,16Z)); PC(22:6(4Z,8Z,10Z,13Z,16Z,19Z)-OH(7)/22:3(10Z,13Z,16Z)); PC(22:6(4Z,8Z,10Z,13Z,16Z,19Z)-OH(7)/22:4(7Z,10Z,13Z,16Z)); PC(22:6(4Z,8Z,10Z,13Z,16Z,19Z)-OH(7)/22:5(4Z,7Z,10Z,13Z,16Z)); PC(22:6(4Z,8Z,10Z,13Z,16Z,19Z)-OH(7)/22:5(7Z,10Z,13Z,16Z,19Z)); PC(22:6(4Z,8Z,10Z,13Z,16Z,19Z)-OH(7)/22:6(4Z,7Z,10Z,13Z,16Z,19Z)); PC(22:6(4Z,8Z,10Z,13Z,16Z,19Z)-OH(7)/24:0); PC(22:6(4Z,8Z,10Z,13Z,16Z,19Z)-OH(7)/24:1(15Z)); PC(22:6(4Z,8Z,10Z,13Z,16Z,19Z)-OH(7)/2:0); PC(22:6(4Z,8Z,10Z,13Z,16Z,19Z)-OH(7)/DiMe(11,3)); PC(22:6(4Z,8Z,10Z,13Z,16Z,19Z)-OH(7)/DiMe(11,5)); PC(22:6(4Z,8Z,10Z,13Z,16Z,19Z)-OH(7)/DiMe(13,5)); PC(22:6(4Z,8Z,10Z,13Z,16Z,19Z)-OH(7)/DiMe(9,3)); PC(22:6(4Z,8Z,10Z,13Z,16Z,19Z)-OH(7)/DiMe(9,5)); PC(22:6(4Z,8Z,10Z,13Z,16Z,19Z)-OH(7)/P-16:0); PC(22:6(4Z,8Z,10Z,13Z,16Z,19Z)-OH(7)/P-18:0); PC(22:6(4Z,8Z,10Z,13Z,16Z,19Z)-OH(7)/P-18:1(11Z)); PC(22:6(4Z,8Z,10Z,13Z,16Z,19Z)-OH(7)/P-18:1(9Z)); PC(22:6(5Z,7Z,10Z,13Z,16Z,19Z)-OH(4)/14:0); PC(22:6(5Z,7Z,10Z,13Z,16Z,19Z)-OH(4)/14:1(9Z)); PC(22:6(5Z,7Z,10Z,13Z,16Z,19Z)-OH(4)/15:0); PC(22:6(5Z,7Z,10Z,13Z,16Z,19Z)-OH(4)/16:0); PC(22:6(5Z,7Z,10Z,13Z,16Z,19Z)-OH(4)/16:1(9Z)); PC(22:6(5Z,7Z,10Z,13Z,16Z,19Z)-OH(4)/17:0); PC(22:6(5Z,7Z,10Z,13Z,16Z,19Z)-OH(4)/18:0); PC(22:6(5Z,7Z,10Z,13Z,16Z,19Z)-OH(4)/18:1(11Z)); PC(22:6(5Z,7Z,10Z,13Z,16Z,19Z)-OH(4)/18:1(9Z)); PC(22:6(5Z,7Z,10Z,13Z,16Z,19Z)-OH(4)/18:2(9Z,12Z)); PC(22:6(5Z,7Z,10Z,13Z,16Z,19Z)-OH(4)/18:3(6Z,9Z,12Z)); PC(22:6(5Z,7Z,10Z,13Z,16Z,19Z)-OH(4)/18:3(9Z,12Z,15Z)); PC(22:6(5Z,7Z,10Z,13Z,16Z,19Z)-OH(4)/18:4(6Z,9Z,12Z,15Z)); PC(22:6(5Z,7Z,10Z,13Z,16Z,19Z)-OH(4)/20:0); PC(22:6(5Z,7Z,10Z,13Z,16Z,19Z)-OH(4)/20:1(11Z)); PC(22:6(5Z,7Z,10Z,13Z,16Z,19Z)-OH(4)/20:2(11Z,14Z)); PC(22:6(5Z,7Z,10Z,13Z,16Z,19Z)-OH(4)/20:3(5Z,8Z,11Z)); PC(22:6(5Z,7Z,10Z,13Z,16Z,19Z)-OH(4)/20:3(8Z,11Z,14Z)); PC(22:6(5Z,7Z,10Z,13Z,16Z,19Z)-OH(4)/20:4(5Z,8Z,11Z,14Z)); PC(22:6(5Z,7Z,10Z,13Z,16Z,19Z)-OH(4)/20:4(8Z,11Z,14Z,17Z)); PC(22:6(5Z,7Z,10Z,13Z,16Z,19Z)-OH(4)/20:5(5Z,8Z,11Z,14Z,17Z)); PC(22:6(5Z,7Z,10Z,13Z,16Z,19Z)-OH(4)/22:0); PC(22:6(5Z,7Z,10Z,13Z,16Z,19Z)-OH(4)/22:1(13Z)); PC(22:6(5Z,7Z,10Z,13Z,16Z,19Z)-OH(4)/22:2(13Z,16Z)); PC(22:6(5Z,7Z,10Z,13Z,16Z,19Z)-OH(4)/22:3(10Z,13Z,16Z)); PC(22:6(5Z,7Z,10Z,13Z,16Z,19Z)-OH(4)/22:4(7Z,10Z,13Z,16Z)); PC(22:6(5Z,7Z,10Z,13Z,16Z,19Z)-OH(4)/22:5(4Z,7Z,10Z,13Z,16Z)); PC(22:6(5Z,7Z,10Z,13Z,16Z,19Z)-OH(4)/22:5(7Z,10Z,13Z,16Z,19Z))